One subsystem of Rectum.out.p_ctg.gfa.seq.fa.len.linear.fa.bin.313 (ParkinsonLab/ChickenGIT_modeling), a genome-scale metabolic model of an organism or community that the file does not name: 3 reactions and 2 genes.

1. ATP:choline phosphotransferase, EC 2.7.1.32
   ATP + Choline → ADP + H+ + Phosphocholine  (cytosol)
   Genes: Rectum_out_p_ctg_gfa_seq_fa_len_linear_f_950493_952073

2. CTP:choline-phosphate cytidylyltransferase, EC 2.7.7.15
   CTP + Phosphocholine ⇌ PPi + CDPcholine  (cytosol)
   Genes: Rectum_out_p_ctg_gfa_seq_fa_len_linear_f_950373_952070

3. CTP:choline-phosphate cytidylyltransferase, EC 2.7.7.15
   CTP + 2-Trimethylaminoethylphosphonate ⇌ PPi + CMP-2-trimethylaminoethylphosphonate  (cytosol)
   Genes: Rectum_out_p_ctg_gfa_seq_fa_len_linear_f_950373_952070

Subsystem: phosphatidylcholine biosynthesis I